Pathway: Naphthalene degradation - Bacillus cereus FT9
KEGG pathway bcef00626
Organism: Bacillus cereus FT9 (Prokaryotes > Bacteria > Bacilli > Bacillus)
Projected from a reference pathway through KEGG orthologs, so not all of it need apply to this organism.
Class: Metabolism > Xenobiotics biodegradation and metabolism

Reactions
  1-Hydroxymethylnaphthalene => 1-Naphthaldehyde. 1-Hydroxymethylnaphthalene + NAD+ <=> 1-Naphthaldehyde + NADH + H+ (R06917, EC 1.1.1.1). Catalysed by alcohol dehydrogenase: BcrFT9_02038, BcrFT9_01769.
  (2-Naphthyl)methanol => 2-Naphthaldehyde. (2-Naphthyl)methanol + NAD+ <=> 2-Naphthaldehyde + NADH + H+ (R06927, EC 1.1.1.1). Catalysed by alcohol dehydrogenase: BcrFT9_02038, BcrFT9_01769.
